Phospholipid Biosynthesis CL(17:0cycw7/18:1(9Z)/17:0cycw7/18:1(9Z)) (SMP0001481, PW001466)

Organism: Escherichia coli
Category: Metabolite Pathway / Metabolic

Steps:
1. Dihydroxyacetone phosphate + Hydrogen Ion + NADPH => NADP + Glycerol 3-phosphate; enzyme: glycerol-3-phosphate dehydrogenase (aerobic) (gpsA); EC 1.1.1.94
2. Acyl carrier protein (acpP) + Glycerol 3-phosphate => Acyl carrier protein (acpP) + LPA(18:1(9Z)/0:0); enzyme: Glycerol-3-phosphate acyltransferase (plsB)
3. LPA(18:1(9Z)/0:0) + Stearoyl-CoA => Coenzyme A + DG(19:1(9Z)/18:1(9Z)/0:0); enzyme: 1-acyl-sn-glycerol-3-phosphate acyltransferase (plsC)
4. Cytidine triphosphate + Hydrogen Ion + DG(19:1(9Z)/18:1(9Z)/0:0) => CDP-DG(19:1(9Z)/18:1(9Z)) + Pyrophosphate; enzyme: Phosphatidate cytidylyltransferase (cdsA)
5. CDP-DG(19:1(9Z)/18:1(9Z)) + Glycerol 3-phosphate => Cytidine monophosphate + Hydrogen Ion + PGP(18:1(9Z)/18:1(9Z)); enzyme: CDP-diacylglycerol--glycerol-3-phosphate 3-phosphatidyltransferase (pgsA)
6. Water + PGP(18:1(9Z)/18:1(9Z)) => PG(18:1(9Z)/18:1(9Z)) + Phosphate; enzyme: phosphatidylglycerophosphatase (pgpB, pgpA)
7. PE(17:0cycw7c/17:0cycw7c) + PG(18:1(9Z)/18:1(9Z)) => Ethanolamine + CL(17:0cycw7c/18:1(9Z)/17:0cycw7c/18:1(9Z)); enzyme: cardiolipin synthase c (clsC)
8. CDP-DG(19:1(9Z)/18:1(9Z)) + L-Serine => Cytidine monophosphate + Hydrogen Ion + PS(19:iso/18:1(9Z)); enzyme: CDP-diacylglycerol--serine O-phosphatidyltransferase (pssA)
9. Acyl carrier protein (acpP) + LPA(18:1(9Z)/0:0) => Acyl carrier protein (acpP) + DG(19:1(9Z)/18:1(9Z)/0:0); enzyme: 1-acyl-sn-glycerol-3-phosphate acyltransferase (plsC)
10. Octadecenoyl-CoA (N-C18:1CoA) + Glycerol 3-phosphate => Coenzyme A + LPA(18:1(9Z)/0:0); enzyme: Glycerol-3-phosphate acyltransferase (plsB)

Linked pathways:
glycolysis and pyruvate dehydrogenase (SMP00807)

Proteins:
1-acyl-sn-glycerol-3-phosphate acyltransferase (plsC, P26647); Glycerol-3-phosphate dehydrogenase [NAD(P)+] (gpsA, P0A6S7); Phosphatidylglycerophosphatase A (pgpA, P18200); CDP-diacylglycerol--serine O-phosphatidyltransferase (pssA, P23830); Acyl carrier protein (acpP, P0A6A8); Glycerol-3-phosphate acyltransferase (plsB, P0A7A7); CDP-diacylglycerol--glycerol-3-phosphate 3-phosphatidyltransferase (pgsA, P0ABF8); cardiolipin synthase c (clsC, P75919); Phosphatidate cytidylyltransferase (cdsA, P0ABG1); Phosphatidylglycerophosphatase B (pgpB, P0A924)

Metabolites:
CDP-DG(19:1(9Z)/18:1(9Z)); CL(17:0cycw7c/18:1(9Z)/17:0cycw7c/18:1(9Z)); Coenzyme A; Cytidine monophosphate; Cytidine triphosphate; DG(19:1(9Z)/18:1(9Z)/0:0); Dihydroxyacetone phosphate; Ethanolamine; Glycerol 3-phosphate; Hydrogen Ion; L-Serine; LPA(18:1(9Z)/0:0); NADP; NADPH; Octadecenoyl-CoA (N-C18:1CoA); PE(17:0cycw7c/17:0cycw7c); PG(18:1(9Z)/18:1(9Z)); PGP(18:1(9Z)/18:1(9Z)); PS(19:iso/18:1(9Z)); Phosphate; Pyrophosphate; Stearoyl-CoA; Water

Summary:
Phospholipids are membrane components in E. coli. The major phospholipids of E. coli are phosphatidylethanolamine, phosphatidylglycerol, and cardiolipin. All phospholipids contain sn-glycerol-3-phosphate esterified with fatty acids at the sn-1 and sn-2 positions. The reaction starts from a glycerone phosphate (dihydroxyacetone phosphate) produced in glycolysis. The glycerone phosphate is transformed into an sn-glycerol 3-phosphate (glycerol 3 phosphate) by NADPH-driven glycerol-3-phosphate dehydrogenase. sn-Glycerol 3-phosphate is transformed to a 1-acyl-sn-glycerol 3-phosphate (lysophosphatidic acid). This can be achieved by an sn-glycerol-3-phosphate acyltransferase that interacts either with a long-chain acyl-CoA or with an acyl-[acp]. The 1-acyl-sn-glycerol 3-phosphate is transformed into a 1,2-diacyl-sn-glycerol 3-phosphate (phosphatidic acid) through a 1-acylglycerol-3-phosphate O-acyltransferase. This compound is then converted into a CPD-diacylglycerol through a CTP phosphatidate cytididyltransferase. CPD-diacylglycerol can be transformed either into an L-1-phosphatidylserine or an L-1-phosphatidylglycerol-phosphate through a phosphatidylserine synthase or a phosphatidylglycerophosphate synthase, respectively. The L-1-phosphatidylserine transforms into L-1-phosphatidylethanolamine through a phosphatidylserine decarboxylase. On the other hand, L-1-phosphatidylglycerol-phosphate gets transformed into an L-1-phosphatidyl-glycerol through a phosphatidylglycerophosphatase. These 2 products combine to produce a cardiolipin and an ethanolamine. The L-1 phosphatidyl-glycerol can also interact with cardiolipin synthase resulting in a glycerol and a cardiolipin.

References:
PMID 26443744, PMID 8041620, PMID 9278503, PMID 16738553, PMID 10074094, PMID 6251087, PMID 6997313, PMID 1557036, PMID 2995358, PMID 2002065, PMID 9205837, PMID 3042771, PMID 7610040, PMID 3003065, PMID 8195097, PMID 9097040, PMID 2846511, PMID 8940025